A KEGG organism pathway
Organism: Prodigiosinella confusarubida ATCC 39006 (Prokaryotes > Bacteria > Enterobacteria > Prodigiosinella) (part 1 of 2)
The steps and any description are KEGG's general ones. This genome's genes are matched to them by orthology.

Reaction sequence 1:
(1) L-Glutamate => L-Glutamyl-tRNA(Glu). tRNA(Glu) + L-Glutamate + ATP <=> L-Glutamyl-tRNA(Glu) + Diphosphate + AMP (R05578, EC 6.1.1.17). Catalysed by glutamyl-tRNA synthetase: gltX (CWC46_08795).
(2) L-Glutamyl-tRNA(Glu) => (S)-4-Amino-5-oxopentanoate. L-Glutamyl-tRNA(Glu) + NADPH + H+ <=> (S)-4-Amino-5-oxopentanoate + tRNA(Glu) + NADP+ (R04109, EC 1.2.1.70). Catalysed by glutamyl-tRNA reductase: CWC46_13320.
(3) (S)-4-Amino-5-oxopentanoate => 5-Aminolevulinate. 5-Aminolevulinate <=> (S)-4-Amino-5-oxopentanoate (R02272, EC 5.4.3.8). Catalysed by glutamate-1-semialdehyde 2,1-aminomutase: hemL (CWC46_08660).
(4) 5-Aminolevulinate => Porphobilinogen. 2 5-Aminolevulinate <=> Porphobilinogen + 2 H2O (R00036, EC 4.2.1.24). Catalysed by porphobilinogen synthase: CWC46_00990.
(5) Porphobilinogen => Hydroxymethylbilane. 4 Porphobilinogen + H2O <=> Hydroxymethylbilane + 4 Ammonia (R00084, EC 2.5.1.61). Catalysed by hydroxymethylbilane synthase: CWC46_04065.
(6) Hydroxymethylbilane => Uroporphyrinogen III. Hydroxymethylbilane <=> Uroporphyrinogen III + H2O (R03165, EC 4.2.1.75). Catalysed by uroporphyrinogen-III synthase: CWC46_04060.
(7) Uroporphyrinogen III => Coproporphyrinogen III. Uroporphyrinogen III <=> Coproporphyrinogen III + 4 CO2 (R03197, EC 4.1.1.37). Catalysed by uroporphyrinogen decarboxylase: CWC46_02285.
(8) Coproporphyrinogen III => Protoporphyrinogen IX. Coproporphyrinogen III + Oxygen <=> Protoporphyrinogen IX + 2 CO2 + 2 H2O (R03220, EC 1.3.3.3). Catalysed by coproporphyrinogen III oxidase: CWC46_21015. Alternatively: Coproporphyrinogen III + 2 S-Adenosyl-L-methionine <=> Protoporphyrinogen IX + 2 CO2 + 2 L-Methionine + 2 5'-Deoxyadenosine (R06895, EC 1.3.98.3). Catalysed by oxygen-independent coproporphyrinogen III oxidase: hemN (CWC46_02190).
(9) Protoporphyrinogen IX => Protoporphyrin. Protoporphyrinogen IX + 3 Quinone <=> Protoporphyrin + 3 Hydroquinone (R09489, EC 1.3.5.3). Catalysed by menaquinone-dependent protoporphyrinogen oxidase: CWC46_00945.
(10) Protoporphyrin => Heme. Protoporphyrin + Fe2+ <=> Heme + 2 H+ (R00310, EC 4.98.1.1). Catalysed by protoporphyrin/coproporphyrin ferrochelatase: CWC46_18790.

Reaction sequence 2:
(1) Malonyl-[acyl-carrier protein] => Malonyl-[acp] methyl ester. S-Adenosyl-L-methionine + Malonyl-[acyl-carrier protein] <=> S-Adenosyl-L-homocysteine + Malonyl-[acp] methyl ester (R09543, EC 2.1.1.197). Catalysed by malonyl-CoA O-methyltransferase: bioC (CWC46_11255).
(2) Malonyl-[acp] methyl ester => 3-Ketoglutaryl-[acp] methyl ester. Malonyl-[acp] methyl ester + Malonyl-[acyl-carrier protein] <=> 3-Ketoglutaryl-[acp] methyl ester + CO2 + Acyl-carrier protein (R10115, EC 2.3.1.179, 2.3.1.41). Catalysed by 3-oxoacyl-[acyl-carrier-protein] synthase I: CWC46_02660, CWC46_10255; 3-oxoacyl-[acyl-carrier-protein] synthase II: CWC46_02675, CWC46_11790.
(3) 3-Ketoglutaryl-[acp] methyl ester => 3-Hydroxyglutaryl-[acp] methyl ester. 3-Ketoglutaryl-[acp] methyl ester + NADPH + H+ <=> 3-Hydroxyglutaryl-[acp] methyl ester + NADP+ (R10116, EC 1.1.1.100). Catalysed by 3-oxoacyl-[acyl-carrier protein] reductase: CWC46_01930, CWC46_01935, CWC46_02670, CWC46_11780, CWC46_17545.
(4) 3-Hydroxyglutaryl-[acp] methyl ester => Enoylglutaryl-[acp] methyl ester. 3-Hydroxyglutaryl-[acp] methyl ester <=> Enoylglutaryl-[acp] methyl ester + H2O (R10117, EC 4.2.1.59). Catalysed by 3-hydroxyacyl-[acyl-carrier-protein] dehydratase: fabZ (CWC46_19440).
(5) Enoylglutaryl-[acp] methyl ester => Glutaryl-[acp] methyl ester. Enoylglutaryl-[acp] methyl ester + NADPH + H+ <=> Glutaryl-[acp] methyl ester + NADP+ (R10118, EC 1.3.1.10). Catalysed by enoyl-[acyl-carrier protein] reductase I: CWC46_12370.
(6) Glutaryl-[acp] methyl ester => 3-Ketopimeloyl-[acp] methyl ester. Glutaryl-[acp] methyl ester + Malonyl-[acyl-carrier protein] <=> 3-Ketopimeloyl-[acp] methyl ester + CO2 + Acyl-carrier protein (R10119, EC 2.3.1.179, 2.3.1.41). Catalysed by 3-oxoacyl-[acyl-carrier-protein] synthase I: CWC46_02660, CWC46_10255; 3-oxoacyl-[acyl-carrier-protein] synthase II: CWC46_02675, CWC46_11790.
(7) 3-Ketopimeloyl-[acp] methyl ester => 3-Hydroxypimeloyl-[acp] methyl ester. 3-Ketopimeloyl-[acp] methyl ester + NADPH + H+ <=> 3-Hydroxypimeloyl-[acp] methyl ester + NADP+ (R10120, EC 1.1.1.100). Catalysed by 3-oxoacyl-[acyl-carrier protein] reductase: CWC46_01930, CWC46_01935, CWC46_02670, CWC46_11780, CWC46_17545.
(8) 3-Hydroxypimeloyl-[acp] methyl ester => Enoylpimeloyl-[acp] methyl ester. 3-Hydroxypimeloyl-[acp] methyl ester <=> Enoylpimeloyl-[acp] methyl ester + H2O (R10121, EC 4.2.1.59). Catalysed by 3-hydroxyacyl-[acyl-carrier-protein] dehydratase: fabZ.
(9) Enoylpimeloyl-[acp] methyl ester => Pimeloyl-[acyl-carrier protein] methyl ester. Enoylpimeloyl-[acp] methyl ester + NADPH + H+ <=> Pimeloyl-[acyl-carrier protein] methyl ester + NADP+ (R10122, EC 1.3.1.10). Catalysed by enoyl-[acyl-carrier protein] reductase I: CWC46_12370.
(10) Pimeloyl-[acyl-carrier protein] methyl ester => Pimeloyl-[acyl-carrier protein]. Pimeloyl-[acyl-carrier protein] methyl ester + H2O <=> Pimeloyl-[acyl-carrier protein] + Methanol (R09725, EC 3.1.1.85). Catalysed by pimeloyl-[acyl-carrier protein] methyl ester esterase: bioH (CWC46_00675).

Reaction sequence 3:
(1) GTP => 2,5-Diamino-6-(5-phospho-D-ribosylamino)pyrimidin-4(3H)-one. GTP + 4 H2O <=> Formate + 2,5-Diamino-6-(5-phospho-D-ribosylamino)pyrimidin-4(3H)-one + 2 Orthophosphate (R00425, EC 3.5.4.25). Catalysed by GTP cyclohydrolase II: ribA (CWC46_12310).
(2) 2,5-Diamino-6-(5-phospho-D-ribosylamino)pyrimidin-4(3H)-one => 5-Amino-6-(5'-phosphoribosylamino)uracil. 2,5-Diamino-6-(5-phospho-D-ribosylamino)pyrimidin-4(3H)-one + H2O <=> 5-Amino-6-(5'-phosphoribosylamino)uracil + Ammonia (R03459, EC 3.5.4.26). Catalysed by diaminohydroxyphosphoribosylaminopyrimidine deaminase / 5-amino-6-(5-phosphoribosylamino)uracil reductase: ribD (CWC46_19070).
(3) 5-Amino-6-(5'-phosphoribosylamino)uracil => 5-Amino-6-(5'-phospho-D-ribitylamino)uracil. 5-Amino-6-(5'-phospho-D-ribitylamino)uracil + NADP+ <=> 5-Amino-6-(5'-phosphoribosylamino)uracil + NADPH + H+ (R03458, EC 1.1.1.193). Catalysed by diaminohydroxyphosphoribosylaminopyrimidine deaminase / 5-amino-6-(5-phosphoribosylamino)uracil reductase: ribD.
(4) 5-Amino-6-(5'-phospho-D-ribitylamino)uracil => 5-Amino-6-(1-D-ribitylamino)uracil. 5-Amino-6-(5'-phospho-D-ribitylamino)uracil + H2O <=> 5-Amino-6-(1-D-ribitylamino)uracil + Orthophosphate (R07280, EC 3.1.3.104). Catalysed by FMN hydrolase / 5-amino-6-(5-phospho-D-ribitylamino)uracil phosphatase: CWC46_04100.
(5) New starting compound: D-Ribulose 5-phosphate => L-3,4-Dihydroxybutan-2-one 4-phosphate. D-Ribulose 5-phosphate <=> L-3,4-Dihydroxybutan-2-one 4-phosphate + Formate (R07281, EC 4.1.99.12). Catalysed by 3,4-dihydroxy 2-butanone 4-phosphate synthase: ribB (CWC46_20935).
(6) 5-Amino-6-(1-D-ribitylamino)uracil + L-3,4-Dihydroxybutan-2-one 4-phosphate => 6,7-Dimethyl-8-(D-ribityl)lumazine. 5-Amino-6-(1-D-ribitylamino)uracil + L-3,4-Dihydroxybutan-2-one 4-phosphate <=> 6,7-Dimethyl-8-(D-ribityl)lumazine + 2 H2O + Orthophosphate (R04457, EC 2.5.1.78). Catalysed by 6,7-dimethyl-8-ribityllumazine synthase: CWC46_19065.
(7) 6,7-Dimethyl-8-(D-ribityl)lumazine => Riboflavin. 2 6,7-Dimethyl-8-(D-ribityl)lumazine <=> Riboflavin + 5-Amino-6-(1-D-ribitylamino)uracil (R00066, EC 2.5.1.9). Catalysed by riboflavin synthase: CWC46_12220.
(8) Riboflavin => FMN. ATP + Riboflavin <=> ADP + FMN (R00549, EC 2.7.1.26). Catalysed by riboflavin kinase / FMN adenylyltransferase: CWC46_05870.
(9) FMN => FAD. ATP + FMN <=> Diphosphate + FAD (R00161, EC 2.7.7.2). Catalysed by riboflavin kinase / FMN adenylyltransferase: CWC46_05870.

Reaction sequence 4:
(1) Chorismate <=> Isochorismate (R01717, EC 5.4.4.2). Catalysed by menaquinone-specific isochorismate synthase: CWC46_18685.
(2) Isochorismate => 2-Succinyl-5-enolpyruvyl-6-hydroxy-3-cyclohexene-1-carboxylate. Isochorismate + 2-Oxoglutarate <=> 2-Succinyl-5-enolpyruvyl-6-hydroxy-3-cyclohexene-1-carboxylate + CO2 (R08165, EC 2.2.1.9). Catalysed by 2-succinyl-5-enolpyruvyl-6-hydroxy-3-cyclohexene-1-carboxylate synthase: CWC46_18680.
(3) 2-Succinyl-5-enolpyruvyl-6-hydroxy-3-cyclohexene-1-carboxylate => (1R,6R)-6-Hydroxy-2-succinylcyclohexa-2,4-diene-1-carboxylate. 2-Succinyl-5-enolpyruvyl-6-hydroxy-3-cyclohexene-1-carboxylate <=> (1R,6R)-6-Hydroxy-2-succinylcyclohexa-2,4-diene-1-carboxylate + Pyruvate (R08166, EC 4.2.99.20). Catalysed by 2-succinyl-6-hydroxy-2,4-cyclohexadiene-1-carboxylate synthase: CWC46_18675.
(4) (1R,6R)-6-Hydroxy-2-succinylcyclohexa-2,4-diene-1-carboxylate => 2-Succinylbenzoate. 2-Succinylbenzoate + H2O <=> (1R,6R)-6-Hydroxy-2-succinylcyclohexa-2,4-diene-1-carboxylate (R04031, EC 4.2.1.113). Catalysed by o-succinylbenzoate synthase: CWC46_18665.
(5) 2-Succinylbenzoate => 2-Succinylbenzoyl-CoA. ATP + 2-Succinylbenzoate + CoA <=> AMP + Diphosphate + 2-Succinylbenzoyl-CoA (R04030, EC 6.2.1.26). Catalysed by o-succinylbenzoate---CoA ligase: CWC46_18660.
(6) 2-Succinylbenzoyl-CoA => 1,4-Dihydroxy-2-naphthoyl-CoA. 2-Succinylbenzoyl-CoA <=> 1,4-Dihydroxy-2-naphthoyl-CoA + H2O (R07263, EC 4.1.3.36). Catalysed by naphthoate synthase: CWC46_18670.
(7) 1,4-Dihydroxy-2-naphthoyl-CoA => 1,4-Dihydroxy-2-naphthoate. 1,4-Dihydroxy-2-naphthoyl-CoA + H2O <=> 1,4-Dihydroxy-2-naphthoate + CoA (R07262, EC 3.1.2.28). Catalysed by 1,4-dihydroxy-2-naphthoyl-CoA hydrolase: CWC46_12080.
(8) 1,4-Dihydroxy-2-naphthoate + all-trans-Polyprenyl diphosphate => Demethylmenaquinol. all-trans-Polyprenyl diphosphate + 1,4-Dihydroxy-2-naphthoate <=> Demethylmenaquinol + Diphosphate + CO2 (R10757, EC 2.5.1.74). Catalysed by 1,4-dihydroxy-2-naphthoate polyprenyltransferase: CWC46_03545.
(9) Demethylmenaquinol => Menaquinol. Demethylmenaquinol + S-Adenosyl-L-methionine <=> Menaquinol + S-Adenosyl-L-homocysteine (R09736, EC 2.1.1.163). Catalysed by demethylmenaquinone methyltransferase / 2-methoxy-6-polyprenyl-1,4-benzoquinol methylase: CWC46_01025.

Reaction sequence 5:
(1) Chorismate <=> 4-Hydroxybenzoate. 4-Hydroxybenzoate + Pyruvate <=> Chorismate (R01302, EC 4.1.3.40). Catalysed by chorismate lyase: CWC46_22370.
(2) 4-Hydroxybenzoate + all-trans-Polyprenyl diphosphate => 4-Hydroxy-3-polyprenylbenzoate. all-trans-Polyprenyl diphosphate + 4-Hydroxybenzoate <=> 4-Hydroxy-3-polyprenylbenzoate + Diphosphate (R05000, EC 2.5.1.39). Catalysed by 4-hydroxybenzoate polyprenyltransferase: ubiA (CWC46_22365).
(3) 4-Hydroxy-3-polyprenylbenzoate => 2-Polyprenylphenol. 2-Polyprenylphenol + CO2 <=> 4-Hydroxy-3-polyprenylbenzoate (R04985, EC 4.1.1.98). Catalysed by 4-hydroxy-3-polyprenylbenzoate decarboxylase: CWC46_00980; flavin prenyltransferase: CWC46_10335, CWC46_20475.
(4) 2-Polyprenylphenol => 2-Polyprenyl-6-hydroxyphenol. 2-Polyprenylphenol + NADPH + H+ + Oxygen <=> 2-Polyprenyl-6-hydroxyphenol + NADP+ + H2O (R08768, EC 1.14.13.240). Catalysed by 2-polyprenylphenol 6-hydroxylase: CWC46_22625.
(5) 2-Polyprenyl-6-hydroxyphenol => 2-Polyprenyl-6-methoxyphenol. 2-Polyprenyl-6-hydroxyphenol + S-Adenosyl-L-methionine <=> 2-Polyprenyl-6-methoxyphenol + S-Adenosyl-L-homocysteine (R08769, EC 2.1.1.222). Catalysed by 2-polyprenyl-6-hydroxyphenyl methylase / 3-demethylubiquinone-9 3-methyltransferase: CWC46_18715.
(6) 2-Polyprenyl-6-methoxyphenol => 2-Methoxy-6-all-trans-polyprenyl-1,4-benzoquinol. 2-Polyprenyl-6-methoxyphenol + Oxygen <=> 2-Methoxy-6-all-trans-polyprenyl-1,4-benzoquinol + H2O (R12658, EC 1.14.13.-). Catalysed by 2-octaprenyl-6-methoxyphenol hydroxylase: CWC46_22620.
(7) 2-Methoxy-6-all-trans-polyprenyl-1,4-benzoquinol => 5-Methoxy-2-methyl-3-(all-trans-polyprenyl)benzene-1,4-diol. S-Adenosyl-L-methionine + 2-Methoxy-6-all-trans-polyprenyl-1,4-benzoquinol <=> S-Adenosyl-L-homocysteine + 5-Methoxy-2-methyl-3-(all-trans-polyprenyl)benzene-1,4-diol (R09737, EC 2.1.1.201). Catalysed by demethylmenaquinone methyltransferase / 2-methoxy-6-polyprenyl-1,4-benzoquinol methylase: CWC46_01025.
(8) 5-Methoxy-2-methyl-3-(all-trans-polyprenyl)benzene-1,4-diol => 3-Demethylubiquinol. 5-Methoxy-2-methyl-3-(all-trans-polyprenyl)benzene-1,4-diol + Reduced acceptor + Oxygen <=> 3-Demethylubiquinol + Acceptor + H2O (R12067, EC 1.14.99.60). Catalysed by 3-demethoxyubiquinol 3-hydroxylase: ubiF (CWC46_18290).
(9) 3-Demethylubiquinol => Ubiquinol. S-Adenosyl-L-methionine + 3-Demethylubiquinol <=> S-Adenosyl-L-homocysteine + Ubiquinol (R12657, EC 2.1.1.64). Catalysed by 2-polyprenyl-6-hydroxyphenyl methylase / 3-demethylubiquinone-9 3-methyltransferase: CWC46_18715.

Reaction sequence 6 (genes listed for only part of it):
(1) Sulfur-carrier protein => Adenylyl-[sulfur-carrier protein]. Sulfur-carrier protein + ATP <=> Adenylyl-[sulfur-carrier protein] + Diphosphate (R07459, EC 2.7.7.73). Catalysed by sulfur carrier protein ThiS adenylyltransferase: CWC46_02310.
(2) Adenylyl-[sulfur-carrier protein] => Thiocarboxy-[sulfur-carrier protein]. [Enzyme]-S-sulfanylcysteine + Adenylyl-[sulfur-carrier protein] + Reduced acceptor <=> AMP + Thiocarboxy-[sulfur-carrier protein] + [Enzyme]-cysteine + Acceptor (R07461, EC 2.8.1.4). Catalysed by tRNA uracil 4-sulfurtransferase: CWC46_19025.
(3) New starting compound: L-Tyrosine => Iminoglycine. L-Tyrosine + S-Adenosyl-L-methionine + Reduced acceptor <=> Iminoglycine + 4-Cresol + 5'-Deoxyadenosine + L-Methionine + Acceptor (R10246, EC 4.1.99.19). Catalysed by 2-iminoacetate synthase: CWC46_02325.
(4) 1-Deoxy-D-xylulose 5-phosphate + Iminoglycine + Thiocarboxy-[sulfur-carrier protein] => 2-[(2R,5Z)-2-Carboxy-4-methylthiazol-5(2H)-ylidene]ethyl phosphate. 1-Deoxy-D-xylulose 5-phosphate + Iminoglycine + Thiocarboxy-[sulfur-carrier protein] <=> 2-[(2R,5Z)-2-Carboxy-4-methylthiazol-5(2H)-ylidene]ethyl phosphate + Sulfur-carrier protein + 2 H2O (R10247, EC 2.8.1.10). Catalysed by thiazole synthase: CWC46_02320.
(5) 2-[(2R,5Z)-2-Carboxy-4-methylthiazol-5(2H)-ylidene]ethyl phosphate => 2-(2-Carboxy-4-methylthiazol-5-yl)ethyl phosphate. Reaction R09977. No gene is listed for this step.
(6) New starting compound: Aminoimidazole ribotide => 4-Amino-2-methyl-5-(phosphooxymethyl)pyrimidine. Aminoimidazole ribotide + S-Adenosyl-L-methionine <=> 4-Amino-2-methyl-5-(phosphooxymethyl)pyrimidine + 5'-Deoxyadenosine + L-Methionine + Formate + CO (R03472, EC 4.1.99.17). Catalysed by phosphomethylpyrimidine synthase: CWC46_02300.
(7) 4-Amino-2-methyl-5-(phosphooxymethyl)pyrimidine => 4-Amino-5-hydroxymethyl-2-methylpyrimidine diphosphate. ATP + 4-Amino-2-methyl-5-(phosphooxymethyl)pyrimidine <=> ADP + 4-Amino-5-hydroxymethyl-2-methylpyrimidine diphosphate (R04509, EC 2.7.4.7). Catalysed by hydroxymethylpyrimidine/phosphomethylpyrimidine kinase: thiD (CWC46_09430).
(8) 4-Amino-5-hydroxymethyl-2-methylpyrimidine diphosphate + 2-(2-Carboxy-4-methylthiazol-5-yl)ethyl phosphate => Thiamin monophosphate. 4-Amino-5-hydroxymethyl-2-methylpyrimidine diphosphate + 2-(2-Carboxy-4-methylthiazol-5-yl)ethyl phosphate <=> Thiamin monophosphate + Diphosphate + CO2 (R10712, EC 2.5.1.3). Catalysed by thiamine-phosphate pyrophosphorylase: CWC46_02305.
(9) Thiamin monophosphate => Thiamin diphosphate. ATP + Thiamin monophosphate <=> ADP + Thiamin diphosphate (R00617, EC 2.7.4.16). Catalysed by thiamine-monophosphate kinase: CWC46_19055.

Reaction sequence 7:
(1) L-Glutamyl-tRNA(Glu) => (S)-4-Amino-5-oxopentanoate. Reaction R04109 (CWC46_13320), as in step 2 of reaction sequence 1.
(2) (S)-4-Amino-5-oxopentanoate => 5-Aminolevulinate. Reaction R02272 (hemL), as in step 3 of reaction sequence 1.
(3) 5-Aminolevulinate => Porphobilinogen. Reaction R00036 (CWC46_00990), as in step 4 of reaction sequence 1.
(4) Porphobilinogen => Hydroxymethylbilane. Reaction R00084 (CWC46_04065), as in step 5 of reaction sequence 1.
(5) Hydroxymethylbilane => Uroporphyrinogen III. Reaction R03165 (CWC46_04060), as in step 6 of reaction sequence 1.
(6) Uroporphyrinogen III => Precorrin 2. 2 S-Adenosyl-L-methionine + Uroporphyrinogen III <=> 2 S-Adenosyl-L-homocysteine + Precorrin 2 (R03194, EC 2.1.1.107). Catalysed by uroporphyrin-III C-methyltransferase / precorrin-2 dehydrogenase / sirohydrochlorin ferrochelatase: cobA (CWC46_07315), cobA (CWC46_22465); uroporphyrin-III C-methyltransferase: cobA (CWC46_19330); uroporphyrin-III C-methyltransferase: CWC46_04055.
(7) Precorrin 2 => Sirohydrochlorin. Precorrin 2 + NAD+ <=> Sirohydrochlorin + NADH + H+ (R03947, EC 1.3.1.76). Catalysed by uroporphyrin-III C-methyltransferase / precorrin-2 dehydrogenase / sirohydrochlorin ferrochelatase: cobA.
(8) Sirohydrochlorin => Siroheme. Siroheme + 2 H+ <=> Fe2+ + Sirohydrochlorin (R02864, EC 4.99.1.4). Catalysed by uroporphyrin-III C-methyltransferase / precorrin-2 dehydrogenase / sirohydrochlorin ferrochelatase: cobA.

Reaction sequence 8:
(1) Chorismate <=> 4-Hydroxybenzoate. Reaction R01302 (CWC46_22370), as in step 1 of reaction sequence 5.
(2) 4-Hydroxybenzoate + all-trans-Polyprenyl diphosphate => 4-Hydroxy-3-polyprenylbenzoate. Reaction R05000 (ubiA), as in step 2 of reaction sequence 5.
(3) 4-Hydroxy-3-polyprenylbenzoate => 2-Polyprenylphenol. Reaction R04985 (CWC46_00980, CWC46_10335, CWC46_20475), as in step 3 of reaction sequence 5.
(4) 2-Polyprenylphenol => 2-Polyprenyl-6-hydroxyphenol. 2-Polyprenylphenol + Prephenate + Acceptor <=> 2-Polyprenyl-6-hydroxyphenol + Phenylpyruvate + CO2 + Reduced acceptor (R13439, EC 1.97.1.15). Catalysed by 2-(all-trans-polyprenyl)phenol 6-hydroxylase (prephenate) UbiU: CWC46_22000; 2-(all-trans-polyprenyl)phenol 6-hydroxylase (prephenate) UbiV: CWC46_22005.
(5) 2-Polyprenyl-6-hydroxyphenol => 2-Polyprenyl-6-methoxyphenol. Reaction R08769 (CWC46_18715), as in step 5 of reaction sequence 5.
(6) 2-Polyprenyl-6-methoxyphenol => 2-Methoxy-6-all-trans-polyprenyl-1,4-benzoquinol. 2-Polyprenyl-6-methoxyphenol + Prephenate + Acceptor <=> 2-Methoxy-6-all-trans-polyprenyl-1,4-benzoquinol + Phenylpyruvate + CO2 + Reduced acceptor (R13440, EC 1.97.1.15). Catalysed by 2-(all-trans-polyprenyl)phenol 6-hydroxylase (prephenate) UbiU: CWC46_22000; 2-(all-trans-polyprenyl)phenol 6-hydroxylase (prephenate) UbiV: CWC46_22005.
(7) 2-Methoxy-6-all-trans-polyprenyl-1,4-benzoquinol => 5-Methoxy-2-methyl-3-(all-trans-polyprenyl)benzene-1,4-diol. Reaction R09737 (CWC46_01025), as in step 7 of reaction sequence 5.
(8) 5-Methoxy-2-methyl-3-(all-trans-polyprenyl)benzene-1,4-diol => 3-Demethylubiquinol. 5-Methoxy-2-methyl-3-(all-trans-polyprenyl)benzene-1,4-diol + Prephenate + Acceptor <=> 3-Demethylubiquinol + Phenylpyruvate + CO2 + Reduced acceptor (R13441, EC 1.97.1.15). Catalysed by 2-(all-trans-polyprenyl)phenol 6-hydroxylase (prephenate) UbiU: CWC46_22000; 2-(all-trans-polyprenyl)phenol 6-hydroxylase (prephenate) UbiV: CWC46_22005.
(9) 3-Demethylubiquinol => Ubiquinol. Reaction R12657 (CWC46_18715), as in step 9 of reaction sequence 5.

Reaction sequence 9 (genes listed for only part of it):
(1) GTP => Formamidopyrimidine nucleoside triphosphate. GTP + H2O <=> Formamidopyrimidine nucleoside triphosphate (R00428, EC 3.5.4.16). Catalysed by GTP cyclohydrolase IA: CWC46_16045.
(2) Formamidopyrimidine nucleoside triphosphate => 2,5-Diaminopyrimidine nucleoside triphosphate. Formamidopyrimidine nucleoside triphosphate + H2O <=> 2,5-Diaminopyrimidine nucleoside triphosphate + Formate (R05046, EC 3.5.4.16). Catalysed by GTP cyclohydrolase IA: CWC46_16045.
(3) 2,5-Diaminopyrimidine nucleoside triphosphate <=> 2,5-Diamino-6-(5'-triphosphoryl-3',4'-trihydroxy-2'-oxopentyl)-amino-4-oxopyrimidine (R05048, EC 3.5.4.16). Catalysed by GTP cyclohydrolase IA: CWC46_16045.
(4) 2,5-Diamino-6-(5'-triphosphoryl-3',4'-trihydroxy-2'-oxopentyl)-amino-4-oxopyrimidine => 7,8-Dihydroneopterin 3'-triphosphate. 7,8-Dihydroneopterin 3'-triphosphate + H2O <=> 2,5-Diamino-6-(5'-triphosphoryl-3',4'-trihydroxy-2'-oxopentyl)-amino-4-oxopyrimidine (R04639, EC 3.5.4.16). Catalysed by GTP cyclohydrolase IA: CWC46_16045.
(5) 7,8-Dihydroneopterin 3'-triphosphate => Dihydroneopterin phosphate. 7,8-Dihydroneopterin 3'-triphosphate + H2O <=> Dihydroneopterin phosphate + Diphosphate (R04638, EC 3.6.1.67). Catalysed by dihydroneopterin triphosphate diphosphatase: CWC46_15265.
(6) Dihydroneopterin phosphate => 7,8-Dihydroneopterin. Reaction R04621. No gene is listed for this step.
(7) 7,8-Dihydroneopterin => 6-(Hydroxymethyl)-7,8-dihydropterin. 7,8-Dihydroneopterin <=> Glycolaldehyde + 6-(Hydroxymethyl)-7,8-dihydropterin (R03504, EC 4.1.2.25). Catalysed by 7,8-dihydroneopterin aldolase/epimerase/oxygenase: folB (CWC46_07145).
(8) 6-(Hydroxymethyl)-7,8-dihydropterin => 6-Hydroxymethyl-7,8-dihydropterin diphosphate. ATP + 6-(Hydroxymethyl)-7,8-dihydropterin <=> AMP + 6-Hydroxymethyl-7,8-dihydropterin diphosphate (R03503, EC 2.7.6.3). Catalysed by 2-amino-4-hydroxy-6-hydroxymethyldihydropteridine diphosphokinase: folK (CWC46_08620).
(9) From the product of step 7: 6-(Hydroxymethyl)-7,8-dihydropterin => Dihydropteroate. 6-(Hydroxymethyl)-7,8-dihydropterin + 4-Aminobenzoate <=> Dihydropteroate + H2O (R03066, EC 2.5.1.15). Catalysed by dihydropteroate synthase: CWC46_22120.
(10) From the product of step 8: 6-Hydroxymethyl-7,8-dihydropterin diphosphate => Dihydropteroate. 6-Hydroxymethyl-7,8-dihydropterin diphosphate + 4-Aminobenzoate <=> Diphosphate + Dihydropteroate (R03067, EC 2.5.1.15). Catalysed by dihydropteroate synthase: CWC46_22120.

The pathway described above: Biosynthesis of cofactors - Prodigiosinella confusarubida ATCC 39006
KEGG pathway serq01240
Class: Pathway map
